Dyadobacter_sp_SG02 (AuReMe/HoloInteract): peptidoglycan biosynthesis IV (Enterococcus faecium)
Organism: Dyadobacter sp. SG02
4 reactions and 3 genes.

1. monofunctional biosynthetic peptidoglycan transglycosylase (RXN-11350)
   2 {β-D-GlcNAc-(1→4)-3-O-[L-Ala-γ-D-iGln-(6-N-β-D-Asn)-L-Lys-D-Ala-D-Ala]-Mur2Ac}-PP-Und → H+ + peptidoglycan dimer (E. faeciums) + di-trans,octa-cis-undecaprenyl diphosphate  (cytosol)
   Genes: BMW93_RS16925

2. phospho-N-acetylmuramoyl-pentapeptide- transferase (RXN-8975)
   UDP-N-acetyl-α-D-muramoyl-L-alanyl-γ-D-glutamyl-L-lysyl-D-alanyl-D-alanine + di-trans,octa-cis-undecaprenyl phosphate ⇌ Und-PP-Mur2Ac-L-Ala-γ-D-Glu-L-Lys-D-Ala-D-Ala + UMP  (cytosol)
   Genes: BMW93_RS29065

3. undecaprenyldiphospho-muramoylpentapeptide beta-N-acetylglucosaminyltransferase (RXN-8976)
   Und-PP-Mur2Ac-L-Ala-γ-D-Glu-L-Lys-D-Ala-D-Ala + UDP-N-acetyl-α-D-glucosamine → H+ + Und-PP-β-D-GlcNAc-(1->4)-MurNAc-L-Ala-γ-D-Glu-L-Lys-D-Ala-D-Ala + UDP  (cytosol)
   Genes: BMW93_RS23460

4. monofunctional biosynthetic peptidoglycan transglycosylase (RXN-22557)
   {β-D-GlcNAc-(1→4)-3-O-[L-Ala-γ-D-iGln-(6-N-β-D-Asn)-L-Lys-D-Ala-D-Ala]-Mur2Ac}-PP-Und + a nascent peptidoglycan (E. faeciums) → H+ + a nascent peptidoglycan (E. faeciums) + di-trans,octa-cis-undecaprenyl diphosphate  (cytosol)
   Genes: BMW93_RS16925